Histidine metabolism in an organism or community that the file does not name
Subsystem of PS_utrecht_gapfilled_RCH2-glucose (NJPBioInfoProjects/bf768_final_project_psimiae_database), a genome-scale metabolic model of an organism or community that the file does not name. It holds 4 reactions.
The model file names no subsystems; reactions are grouped by the subsystem or pathway that their identifiers have in BiGG, VMH, KEGG or MetaCyc, so a group may be only a fragment of its pathway.

1. 5-Formiminotetrahydrofolate:L-glutamate N-formiminotransferase (rxn01641_c0), EC 2.1.2.5
   5-Formiminotetrahydrofolate + L-Glutamate -> N-Formimino-L-glutamate + Tetrahydrofolate  (cytosol)

2. 4-imidazolone-5-propanoate amidohydrolase (rxn01642_c0), EC 3.5.2.7
   N-Formimino-L-glutamate -> H+ + H2O + 4-Imidazolone-5-propanoate  (cytosol)

3. 4,5-Dihydro-4-oxo-5-imidazolepropanoate hydro-lyase (rxn02085_c0), EC 4.2.1.49
   4-Imidazolone-5-propanoate + H+ -> H2O + Urocanate  (cytosol)

4. L-histidine ammonia-lyase (urocanate-forming) (rxn00867_c0), EC 4.3.1.3
   NH3 + Urocanate -> L-Histidine  (cytosol)